AGORA2 Lachnoclostridium nov ERR1022276: Tyrosine metabolism
Organism: Lachnoclostridium nov ERR1022276
3 reactions and 5 genes.
Reactions are grouped by the subsystem they have in other AGORA2 strains.

- NAD+ + Prephenate → 3-(4-hydroxyphenyl)pyruvate + CO2 + NADH in the cytoplasm. prephenate dehydrogenase (EC 1.3.1.12), encoded by ERR1022276.contigs.RAST.CDS.573.
- 2-Oxoglutarate + L-tyrosine ⇌ 3-(4-hydroxyphenyl)pyruvate + L-glutamate in the cytoplasm. Tyrosine Transaminase (EC 2.6.1.1, 2.6.1.5, 2.6.1.57, 2.6.1.9), encoded by ERR1022276.contigs.RAST.CDS.347 or ERR1022276.contigs.RAST.CDS.1169 or ERR1022276.contigs.RAST.CDS.1145 or ERR1022276.contigs.RAST.CDS.1145 or (unknown gene and ERR1022276.contigs.RAST.CDS.1144).
- NADP+ + Prephenate → 3-(4-hydroxyphenyl)pyruvate + CO2 + NADPH in the cytoplasm. PrephenateNADP+ oxidoreductase(decarboxylating) (EC 1.3.1.13), encoded by ERR1022276.contigs.RAST.CDS.573.